A KEGG organism pathway
Organism: Apodemus sylvaticus (European woodmouse) (Eukaryotes > Animals > Mammals > Rodents)
Projected from a reference pathway through KEGG orthologs, so not all of it need apply to this organism.

Reaction sequence 1:
1) beta-D-Glucose 6-phosphate => D-Glucono-1,5-lactone 6-phosphate. beta-D-Glucose 6-phosphate + NADP+ <=> D-Glucono-1,5-lactone 6-phosphate + NADPH + H+ (R02736, EC 1.1.1.363, 1.1.1.49). Catalysed by glucose-6-phosphate 1-dehydrogenase: G6pd (127675792); hexose-6-phosphate dehydrogenase: H6pd (127681693). Alternatively: beta-D-Glucose 6-phosphate + NAD+ <=> D-Glucono-1,5-lactone 6-phosphate + NADH + H+ (R10907, EC 1.1.1.363). Catalysed by glucose-6-phosphate 1-dehydrogenase: G6pd.
2) D-Glucono-1,5-lactone 6-phosphate => 6-Phospho-D-gluconate. D-Glucono-1,5-lactone 6-phosphate + H2O <=> 6-Phospho-D-gluconate (R02035, EC 3.1.1.31). Catalysed by 6-phosphogluconolactonase: Pgls (127668891); hexose-6-phosphate dehydrogenase: H6pd.
3) 6-Phospho-D-gluconate => D-Ribulose 5-phosphate. 6-Phospho-D-gluconate + NADP+ <=> D-Ribulose 5-phosphate + CO2 + NADPH + H+ (R01528, EC 1.1.1.44). Catalysed by 6-phosphogluconate dehydrogenase: Pgd (127681674). Alternatively: 6-Phospho-D-gluconate + NAD+ <=> D-Ribulose 5-phosphate + CO2 + NADH + H+ (R10221, EC 1.1.1.343). Catalysed by 6-phosphogluconate dehydrogenase: Pgd.
4) D-Ribulose 5-phosphate <=> D-Xylulose 5-phosphate (R01529, EC 5.1.3.1). Catalysed by ribulose-phosphate 3-epimerase: Rpe (127692934).
5) From the product of step 3: D-Ribulose 5-phosphate <=> D-Ribose 5-phosphate. D-Ribose 5-phosphate <=> D-Ribulose 5-phosphate (R01056, EC 5.3.1.6). Catalysed by ribose 5-phosphate isomerase A: Rpia (127677134).
6) D-Ribose 5-phosphate + D-Xylulose 5-phosphate <=> Sedoheptulose 7-phosphate + D-Glyceraldehyde 3-phosphate. Sedoheptulose 7-phosphate + D-Glyceraldehyde 3-phosphate <=> D-Ribose 5-phosphate + D-Xylulose 5-phosphate (R01641, EC 2.2.1.1). Catalysed by transketolase: Tktl2 (127668848), Tktl1 (127674318), Tkt (127690560).
7) Sedoheptulose 7-phosphate + D-Glyceraldehyde 3-phosphate <=> D-Erythrose 4-phosphate + D-Fructose 6-phosphate (R08575, EC 2.2.1.2). Catalysed by transaldolase: Taldo1 (127694098).
8) D-Erythrose 4-phosphate + D-Xylulose 5-phosphate <=> D-Fructose 6-phosphate + D-Glyceraldehyde 3-phosphate. D-Fructose 6-phosphate + D-Glyceraldehyde 3-phosphate <=> D-Erythrose 4-phosphate + D-Xylulose 5-phosphate (R01067, EC 2.2.1.1). Catalysed by transketolase: Tktl2, Tktl1, Tkt.
9) D-Fructose 6-phosphate <=> alpha-D-Glucose 6-phosphate. alpha-D-Glucose 6-phosphate <=> D-Fructose 6-phosphate (R13199, EC 5.3.1.9). Catalysed by glucose-6-phosphate isomerase: Gpi (127671031).
10) alpha-D-Glucose 6-phosphate <=> beta-D-Glucose 6-phosphate (R02739, EC 5.3.1.9). Catalysed by glucose-6-phosphate isomerase: Gpi.

Reaction sequence 2:
1) alpha-D-Glucose => alpha-D-Glucose 6-phosphate. ATP + alpha-D-Glucose <=> ADP + alpha-D-Glucose 6-phosphate (R01786, EC 2.7.1.1, 2.7.1.2). Catalysed by hexokinase: Hk3 (127664478), Hkdc1 (127669950), Hk1 (127670150), Hk2 (127678811); glucokinase: Gck (127696780). Alternatively: alpha-D-Glucose + ADP <=> alpha-D-Glucose 6-phosphate + AMP (R09085, EC 2.7.1.147). Catalysed by ADP-dependent glucokinase: Adpgk (127688970).
2) alpha-D-Glucose 6-phosphate <=> D-Fructose 6-phosphate. Reaction R13199 (Gpi), as in step 9 of reaction sequence 1.
3) D-Fructose 6-phosphate => D-Fructose 1,6-bisphosphate. ATP + D-Fructose 6-phosphate <=> ADP + D-Fructose 1,6-bisphosphate (R00756, EC 2.7.1.11). Catalysed by 6-phosphofructokinase 1: Pfkp (127664629), Pfkm (127668040), Pfkl (127669965).
4) D-Fructose 1,6-bisphosphate <=> Glycerone phosphate + D-Glyceraldehyde 3-phosphate (R01068, EC 4.1.2.13). Catalysed by fructose-bisphosphate aldolase, class I: Aldob (127679899), 127686667, Aldoc (127693818), Aldoa (127696307).
5) Glycerone phosphate <=> D-Glyceraldehyde 3-phosphate. D-Glyceraldehyde 3-phosphate <=> Glycerone phosphate (R01015, EC 5.3.1.1). Catalysed by triosephosphate isomerase (TIM): Tpi1 (127679191).
6) D-Glyceraldehyde 3-phosphate <=> 3-Phospho-D-glyceroyl phosphate. D-Glyceraldehyde 3-phosphate + Orthophosphate + NAD+ <=> 3-Phospho-D-glyceroyl phosphate + NADH + H+ (R01061, EC 1.2.1.12). Catalysed by glyceraldehyde 3-phosphate dehydrogenase (phosphorylating): 127668468, 127670524, 127674452, 127678066, Gapdh (127679214), 127687982, 127692080, 127696751, 127697050.
7) 3-Phospho-D-glyceroyl phosphate <=> 3-Phospho-D-glycerate. ATP + 3-Phospho-D-glycerate <=> ADP + 3-Phospho-D-glyceroyl phosphate (R01512, EC 2.7.2.3). Catalysed by phosphoglycerate kinase: 127667648, Pgk1 (127675113), Pgk2 (127693025).
8) 3-Phospho-D-glycerate <=> 2-Phospho-D-glycerate. 2-Phospho-D-glycerate <=> 3-Phospho-D-glycerate (R01518, EC 5.4.2.11). Catalysed by 2,3-bisphosphoglycerate-dependent phosphoglycerate mutase: Pgam1 (127687326), Pgam2 (127695938).
9) 2-Phospho-D-glycerate <=> Phosphoenolpyruvate. 2-Phospho-D-glycerate <=> Phosphoenolpyruvate + H2O (R00658, EC 4.2.1.11). Catalysed by enolase 1/2/3: Eno2 (127679189), Eno1 (127681697), Eno3 (127695084); enolase 4: Eno4 (127685409).
10) Phosphoenolpyruvate => Pyruvate. ATP + Pyruvate <=> ADP + Phosphoenolpyruvate (R00200, EC 2.7.1.40). Catalysed by pyruvate kinase: Pkm (127688963); pyruvate kinase isozymes R/L: Pklr (127683120).

Reaction sequence 3:
1) Acetyl-CoA + Oxaloacetate <=> Citrate. Citrate + CoA <=> Acetyl-CoA + H2O + Oxaloacetate (R00351, EC 2.3.3.1). Catalysed by citrate synthase: Cs (127670460), 127670805.
2) Citrate => Isocitrate. Citrate <=> cis-Aconitate + H2O (R01325, EC 4.2.1.3). Catalysed by aconitate hydratase: Aco2 (127667712), Aco1 (127680642). Then: Isocitrate <=> cis-Aconitate + H2O (R01900, EC 4.2.1.3). Catalysed by aconitate hydratase: Aco2, Aco1. Alternatively: Citrate <=> Isocitrate (R01324, EC 4.2.1.3). Catalysed by aconitate hydratase: Aco2, Aco1.
3) Isocitrate => 2-Oxoglutarate. Isocitrate + NADP+ <=> Oxalosuccinate + NADPH + H+ (R01899, EC 1.1.1.42). Catalysed by isocitrate dehydrogenase: Idh2 (127667065), Idh1 (127692623). Then: Oxalosuccinate <=> 2-Oxoglutarate + CO2 (R00268, EC 1.1.1.42). Catalysed by isocitrate dehydrogenase: Idh2, Idh1. Alternatively: Isocitrate + NADP+ <=> 2-Oxoglutarate + CO2 + NADPH + H+ (R00267, EC 1.1.1.42). Catalysed by isocitrate dehydrogenase: Idh2, Idh1. Alternatively: Isocitrate + NAD+ <=> 2-Oxoglutarate + CO2 + NADH + H+ (R00709, EC 1.1.1.41). Catalysed by isocitrate dehydrogenase (NAD+): 127668308, Idh3g (127674991), Idh3b (127685914), Idh3a (127689057).
4) 2-Oxoglutarate + Enzyme N6-(lipoyl)lysine => [Dihydrolipoyllysine-residue succinyltransferase] S-succinyldihydrolipoyllysine. 2-Oxoglutarate + Thiamin diphosphate <=> 3-Carboxy-1-hydroxypropyl-ThPP + CO2 (R00621, EC 1.2.4.2). Catalysed by 2-oxoglutarate dehydrogenase E1 component: Ogdhl (127691047), Ogdh (127696687). Then: 3-Carboxy-1-hydroxypropyl-ThPP + Enzyme N6-(lipoyl)lysine <=> [Dihydrolipoyllysine-residue succinyltransferase] S-succinyldihydrolipoyllysine + Thiamin diphosphate (R03316, EC 1.2.4.2). Catalysed by 2-oxoglutarate dehydrogenase E1 component: Ogdhl, Ogdh. Alternatively: 2-Oxoglutarate + Enzyme N6-(lipoyl)lysine <=> [Dihydrolipoyllysine-residue succinyltransferase] S-succinyldihydrolipoyllysine + CO2 (R01700, EC 1.2.4.2). Catalysed by 2-oxoglutarate dehydrogenase E1 component: Ogdhl, Ogdh.
5) [Dihydrolipoyllysine-residue succinyltransferase] S-succinyldihydrolipoyllysine => Succinyl-CoA + Enzyme N6-(dihydrolipoyl)lysine. Succinyl-CoA + Enzyme N6-(dihydrolipoyl)lysine <=> CoA + [Dihydrolipoyllysine-residue succinyltransferase] S-succinyldihydrolipoyllysine (R02570, EC 2.3.1.61). Catalysed by 2-oxoglutarate dehydrogenase E2 component (dihydrolipoamide succinyltransferase): Dlst (127687112).
6) Enzyme N6-(dihydrolipoyl)lysine => Enzyme N6-(lipoyl)lysine. Enzyme N6-(dihydrolipoyl)lysine + NAD+ <=> Enzyme N6-(lipoyl)lysine + NADH + H+ (R07618, EC 1.8.1.4). Catalysed by dihydrolipoyl dehydrogenase: Dld (127687406).
7) Succinyl-CoA <=> Succinate. GTP + Succinate + CoA <=> GDP + Orthophosphate + Succinyl-CoA (R00432, EC 6.2.1.4). Catalysed by succinyl-CoA synthetase alpha subunit: Suclg1 (127678796); succinyl-CoA synthetase beta subunit: Suclg2 (127678974), Sucla2 (127691305). Alternatively: ITP + Succinate + CoA <=> IDP + Orthophosphate + Succinyl-CoA (R00727, EC 6.2.1.4). Catalysed by succinyl-CoA synthetase alpha subunit: Suclg1; succinyl-CoA synthetase beta subunit: Suclg2, Sucla2.
8) Succinate <=> Fumarate. Quinone + Succinate <=> Hydroquinone + Fumarate (R02164, EC 1.3.5.1). Catalysed by succinate dehydrogenase (ubiquinone) flavoprotein subunit: Sdha (127666597); succinate dehydrogenase (ubiquinone) iron-sulfur subunit: Sdhb (127681553); succinate dehydrogenase (ubiquinone) cytochrome b560 subunit: Sdhc (127697324); succinate dehydrogenase (ubiquinone) membrane anchor subunit: Sdhd (127689099).
9) Fumarate <=> (S)-Malate. (S)-Malate <=> Fumarate + H2O (R01082, EC 4.2.1.2). Catalysed by fumarate hydratase, class II: Fh (127697452).
10) (S)-Malate <=> Oxaloacetate. (S)-Malate + NAD+ <=> Oxaloacetate + NADH + H+ (R00342, EC 1.1.1.37). Catalysed by malate dehydrogenase: Mdh1 (127696080); malate dehydrogenase: Mdh2 (127672705).

Reaction sequence 4:
1) Glycine + Lipoylprotein <=> [Protein]-S8-aminomethyldihydrolipoyllysine + CO2 (R03425, EC 1.4.4.2). Catalysed by glycine cleavage system P protein (glycine dehydrogenase): Gldc (127688558).
2) [Protein]-S8-aminomethyldihydrolipoyllysine + Tetrahydrofolate <=> Dihydrolipoylprotein + 5,10-Methylenetetrahydrofolate + Ammonia (R04125, EC 2.1.2.10). Catalysed by glycine cleavage system T protein (aminomethyltransferase): Amt (127688544).
3) Dihydrolipoylprotein => Lipoylprotein. Dihydrolipoylprotein + NAD+ <=> Lipoylprotein + NADH + H+ (R03815, EC 1.8.1.4). Catalysed by dihydrolipoyl dehydrogenase: Dld.
4) From the substrate of step 2: Glycine + Tetrahydrofolate => Ammonia + 5,10-Methylenetetrahydrofolate. Glycine + Tetrahydrofolate + NAD+ <=> 5,10-Methylenetetrahydrofolate + Ammonia + CO2 + NADH + H+ (R01221, EC 1.4.1.27). Catalysed by glycine cleavage system P protein (glycine dehydrogenase): Gldc; dihydrolipoyl dehydrogenase: Dld; glycine cleavage system T protein (aminomethyltransferase): Amt; glycine cleavage system H protein: Gcsh (127671945).

Reaction sequence 5:
1) 3-Phospho-D-glycerate => 3-Phosphonooxypyruvate. 3-Phospho-D-glycerate + NAD+ <=> 3-Phosphonooxypyruvate + NADH + H+ (R01513, EC 1.1.1.95). Catalysed by D-3-phosphoglycerate dehydrogenase / 2-oxoglutarate reductase: Phgdh (127682910).
2) 3-Phosphonooxypyruvate => O-Phospho-L-serine. O-Phospho-L-serine + 2-Oxoglutarate <=> 3-Phosphonooxypyruvate + L-Glutamate (R04173, EC 2.6.1.52). Catalysed by phosphoserine aminotransferase: Psat1 (127689296).
3) O-Phospho-L-serine => L-Serine. O-Phospho-L-serine + H2O <=> L-Serine + Orthophosphate (R00582, EC 3.1.3.3). Catalysed by phosphoserine phosphatase: Psph (127672561).

Reaction sequence 6:
1) Propanoyl-CoA => (S)-Methylmalonyl-CoA. ATP + Propanoyl-CoA + HCO3- <=> ADP + Orthophosphate + (S)-Methylmalonyl-CoA (R01859, EC 6.4.1.3). Catalysed by propionyl-CoA carboxylase alpha subunit: Pcca (127691004); propionyl-CoA carboxylase beta subunit: Pccb (127688664).
2) (S)-Methylmalonyl-CoA => (R)-Methylmalonyl-CoA. (R)-Methylmalonyl-CoA <=> (S)-Methylmalonyl-CoA (R02765, EC 5.1.99.1). Catalysed by methylmalonyl-CoA/ethylmalonyl-CoA epimerase: Mcee (127667980).
3) (R)-Methylmalonyl-CoA <=> Succinyl-CoA (R00833, EC 5.4.99.2). Catalysed by methylmalonyl-CoA mutase: Mmut (127692286).

Reaction sequence 7 (genes listed for only part of it):
1) CO2 + D-Ribulose 1,5-bisphosphate => 3-Phospho-D-glycerate. Reaction R00024. No gene is listed for this step.
2) 3-Phospho-D-glycerate <=> 3-Phospho-D-glyceroyl phosphate. Reaction R01512 (127667648, Pgk1, Pgk2), as in step 7 of reaction sequence 2.
3) 3-Phospho-D-glyceroyl phosphate <=> D-Glyceraldehyde 3-phosphate. Reaction R01061 (127668468, 127670524, 127674452, 127678066, Gapdh, 127687982, 127692080, 127696751, 127697050), as in step 6 of reaction sequence 2.
4) D-Glyceraldehyde 3-phosphate <=> Glycerone phosphate. Reaction R01015 (Tpi1), as in step 5 of reaction sequence 2.
5) D-Glyceraldehyde 3-phosphate + Glycerone phosphate <=> D-Fructose 1,6-bisphosphate. Reaction R01068 (Aldob, 127686667, Aldoc, Aldoa), as in step 4 of reaction sequence 2.
6) D-Fructose 1,6-bisphosphate => D-Fructose 6-phosphate. D-Fructose 1,6-bisphosphate + H2O <=> D-Fructose 6-phosphate + Orthophosphate (R00762, EC 3.1.3.11). Catalysed by fructose-1,6-bisphosphatase I: 127664661, Fbp2 (127664748).
7) D-Fructose 6-phosphate + D-Glyceraldehyde 3-phosphate <=> D-Erythrose 4-phosphate + D-Xylulose 5-phosphate. Reaction R01067 (Tktl2, Tktl1, Tkt), as in step 8 of reaction sequence 1.
8) D-Erythrose 4-phosphate + Glycerone phosphate => Sedoheptulose 1,7-bisphosphate. Sedoheptulose 1,7-bisphosphate <=> Glycerone phosphate + D-Erythrose 4-phosphate (R01829, EC 4.1.2.13). Catalysed by fructose-bisphosphate aldolase, class I: Aldob, 127686667, Aldoc, Aldoa.
9) From the product of step 7: D-Erythrose 4-phosphate + D-Fructose 6-phosphate <=> Sedoheptulose 7-phosphate + D-Glyceraldehyde 3-phosphate. Reaction R08575 (Taldo1), as in step 7 of reaction sequence 1.
10) From the product of step 8: Sedoheptulose 1,7-bisphosphate => Sedoheptulose 7-phosphate. Reaction R01845. No gene is listed for this step.
11) Sedoheptulose 7-phosphate + D-Glyceraldehyde 3-phosphate <=> D-Ribose 5-phosphate + D-Xylulose 5-phosphate. Reaction R01641 (Tktl2, Tktl1, Tkt), as in step 6 of reaction sequence 1.
12) D-Ribose 5-phosphate <=> D-Ribulose 5-phosphate. Reaction R01056 (Rpia), as in step 5 of reaction sequence 1.
13) From the product of step 11: D-Xylulose 5-phosphate <=> D-Ribulose 5-phosphate. Reaction R01529 (Rpe), as in step 4 of reaction sequence 1.
14) D-Ribulose 5-phosphate => D-Ribulose 1,5-bisphosphate. Reaction R01523. No gene is listed for this step.

Reaction sequence 8 (genes listed for only part of it):
1) D-Ribulose 1,5-bisphosphate => 2-Phosphoglycolate + 3-Phospho-D-glycerate. Reaction R03140. No gene is listed for this step.
2) 2-Phosphoglycolate => Glycolate. 2-Phosphoglycolate + H2O <=> Glycolate + Orthophosphate (R01334, EC 3.1.3.18). Catalysed by phosphoglycolate phosphatase: Pgp (127693842).
3) Glycolate + Oxygen <=> Glyoxylate + Hydrogen peroxide (R00475, EC 1.1.3.15). Catalysed by (S)-2-hydroxy-acid oxidase: Hao2 (127682168), Hao1 (127684584).
4) Hydrogen peroxide => Oxygen. 2 Hydrogen peroxide <=> Oxygen + 2 H2O (R00009, EC 1.11.1.6). Catalysed by catalase: Cat (127685677).
5) From the product of step 3: Glyoxylate + L-Glutamate => 2-Oxoglutarate + Glycine. Glycine + 2-Oxoglutarate <=> Glyoxylate + L-Glutamate (R00372, EC 2.6.1.44). Catalysed by alanine-glyoxylate transaminase / (R)-3-amino-2-methylpropionate-pyruvate transaminase: Agxt2 (127666744); alanine-glyoxylate transaminase / serine-glyoxylate transaminase / serine-pyruvate transaminase: Agxt (127692892).
- Alternative to step 5: Glyoxylate => Glycine. L-Alanine + Glyoxylate <=> Pyruvate + Glycine (R00369, EC 2.6.1.44). Catalysed by alanine-glyoxylate transaminase / (R)-3-amino-2-methylpropionate-pyruvate transaminase: Agxt2; alanine-glyoxylate transaminase / serine-glyoxylate transaminase / serine-pyruvate transaminase: Agxt.
6) Glycine => L-Serine. 5,10-Methylenetetrahydrofolate + Glycine + H2O <=> Tetrahydrofolate + L-Serine (R00945, EC 2.1.2.1). Catalysed by glycine hydroxymethyltransferase: Shmt2 (127670928), Shmt1 (127695181).
7) L-Serine + Glyoxylate <=> Hydroxypyruvate + Glycine (R00588, EC 2.6.1.45). Catalysed by alanine-glyoxylate transaminase / serine-glyoxylate transaminase / serine-pyruvate transaminase: Agxt.
8) Hydroxypyruvate => D-Glycerate. Reaction R01388 or R01392. No gene is listed for this step.
9) D-Glycerate => 3-Phospho-D-glycerate. Reaction R01514. No gene is listed for this step.
10) From the product of step 7: Glycine => Ammonia. Reaction R01221 (Gldc, Dld, Amt, Gcsh), as in step 4 of reaction sequence 4.

Reaction sequence 9 (genes listed for only part of it):
1) Propanoyl-CoA => Propenoyl-CoA. Electron-transferring flavoprotein + Propanoyl-CoA <=> Reduced electron-transferring flavoprotein + Propenoyl-CoA (R04432, EC 1.3.8.1). Catalysed by butyryl-CoA dehydrogenase: Acads (127673045). Alternatively: Propanoyl-CoA + Oxygen <=> Propenoyl-CoA + Hydrogen peroxide (R12356, EC 1.3.3.6). Catalysed by acyl-CoA oxidase: Acox1 (127693263), Acox3 (127696035).
2) Propenoyl-CoA => 3-Hydroxypropionyl-CoA. 3-Hydroxypropionyl-CoA <=> Propenoyl-CoA + H2O (R03045, EC 4.2.1.17). Catalysed by enoyl-CoA hydratase: Echs1 (127694585).
3) 3-Hydroxypropionyl-CoA => 3-Hydroxypropanoate. 3-Hydroxypropanoate + CoA <=> 3-Hydroxypropionyl-CoA + H2O (R03158, EC 3.1.2.4). Catalysed by 3-hydroxyisobutyryl-CoA hydrolase: Hibch (127692472).
4) 3-Hydroxypropanoate => 3-Oxopropanoate. Reaction R01608. No gene is listed for this step.
5) 3-Oxopropanoate => Acetyl-CoA. 3-Oxopropanoate + CoA + NAD+ <=> Acetyl-CoA + CO2 + NADH + H+ (R00705, EC 1.2.1.18, 1.2.1.27). Catalysed by malonate-semialdehyde dehydrogenase (acetylating) / methylmalonate-semialdehyde dehydrogenase: Aldh6a1 (127687124). Alternatively: 3-Oxopropanoate + CoA + NADP+ <=> Acetyl-CoA + CO2 + NADPH + H+ (R00706, EC 1.2.1.18). Catalysed by malonate-semialdehyde dehydrogenase (acetylating) / methylmalonate-semialdehyde dehydrogenase: Aldh6a1.

Reaction sequence 10 (genes listed for only part of it):
1) Phosphoenolpyruvate => Oxaloacetate. Reaction R00345. No gene is listed for this step.
2) Oxaloacetate <=> L-Aspartate. L-Aspartate + 2-Oxoglutarate <=> Oxaloacetate + L-Glutamate (R00355, EC 2.6.1.1). Catalysed by aspartate aminotransferase, cytoplasmic: Got1l1 (127668704), Got1 (127687162); aspartate aminotransferase, mitochondrial: Got2 (127671748).
3) L-Aspartate <=> Oxaloacetate. Reaction R00355 (Got1l1, Got1, Got2), as in step 2 of reaction sequence 10.
4) Oxaloacetate <=> (S)-Malate. Reaction R00342 (Mdh1, Mdh2), as in step 10 of reaction sequence 3.
5) (S)-Malate <=> Pyruvate. (S)-Malate + NAD+ <=> Pyruvate + CO2 + NADH + H+ (R00214, EC 1.1.1.38). Catalysed by malate dehydrogenase (oxaloacetate-decarboxylating): Me2 (127698159).
6) Pyruvate <=> L-Alanine. L-Alanine + 2-Oxoglutarate <=> Pyruvate + L-Glutamate (R00258, EC 2.6.1.2). Catalysed by alanine transaminase: Gpt (127667549), Gpt2 (127671836).
7) L-Alanine <=> Pyruvate. Reaction R00258 (Gpt, Gpt2), as in step 6 of reaction sequence 10.
8) Pyruvate => Phosphoenolpyruvate. Reaction R00206. No gene is listed for this step.

Further reactions:
- Crotonoyl-CoA <=> (S)-3-Hydroxybutanoyl-CoA. (S)-3-Hydroxybutanoyl-CoA <=> Crotonoyl-CoA + H2O (R03026, EC 4.2.1.17). Catalysed by enoyl-CoA hydratase: Echs1.
- Acetoacetyl-CoA <=> Acetyl-CoA. 2 Acetyl-CoA <=> CoA + Acetoacetyl-CoA (R00238, EC 2.3.1.9). Catalysed by acetyl-CoA C-acetyltransferase: Acat2 (127673556), Acat1 (127689065).
- (2S)-Ethylmalonyl-CoA <=> (2R)-Ethylmalonyl-CoA (R09979, EC 5.1.99.1). Catalysed by methylmalonyl-CoA/ethylmalonyl-CoA epimerase: Mcee.
- Pyruvate => Oxaloacetate. ATP + Pyruvate + HCO3- <=> ADP + Orthophosphate + Oxaloacetate (R00344, EC 6.4.1.1). Catalysed by pyruvate carboxylase: Pc (127692721).
- D-Glycerate => 2-Phospho-D-glycerate. D-Glycerate + ATP <=> 2-Phospho-D-glycerate + ADP (R08572, EC 2.7.1.165). Catalysed by glycerate 2-kinase: Glyctk (127688614).
- Acetate => Acetyl-CoA. ATP + Acetate + CoA <=> AMP + Diphosphate + Acetyl-CoA (R00235, EC 6.2.1.1). Catalysed by acetyl-CoA synthetase: Acss1 (127686042), Acss2 (127686128).
- Glycerone => Glycerone phosphate. ATP + Glycerone <=> ADP + Glycerone phosphate (R01011, EC 2.7.1.29). Catalysed by triose/dihydroxyacetone kinase / FAD-AMP lyase (cyclizing): Tkfc (127690505).
- (S)-Malate <=> Pyruvate + CO2. (S)-Malate + NADP+ <=> Pyruvate + CO2 + NADPH + H+ (R00216, EC 1.1.1.40). Catalysed by malate dehydrogenase (oxaloacetate-decarboxylating)(NADP+): Me3 (127666257), Me1 (127688755).
- D-Ribose 5-phosphate <=> 5-Phospho-alpha-D-ribose 1-diphosphate. ATP + D-Ribose 5-phosphate <=> AMP + 5-Phospho-alpha-D-ribose 1-diphosphate (R01049, EC 2.7.6.1). Catalysed by ribose-phosphate pyrophosphokinase: Prps2 (127674806), Prps1 (127675312), Prps1l1 (127686693), 127687310.
- 2-Oxoglutarate <=> L-Glutamate. L-Glutamate + NADP+ + H2O <=> 2-Oxoglutarate + Ammonia + NADPH + H+ (R00248, EC 1.4.1.3). Catalysed by glutamate dehydrogenase (NAD(P)+): Glud1 (127690632).
- Pyruvate => Acetyl-CoA. Pyruvate + CoA + NAD+ <=> Acetyl-CoA + CO2 + NADH + H+ (R00209, EC 1.2.1.104). Catalysed by pyruvate dehydrogenase E1 component subunit alpha: Pdha1 (127674921), Pdha2 (127682069), 127688666; pyruvate dehydrogenase E1 component subunit beta: Pdhb (127690665); dihydrolipoyl dehydrogenase: Dld; pyruvate dehydrogenase E2 component (dihydrolipoyllysine-residue acetyltransferase): Dlat (127689094).
- Butanoyl-CoA => Crotonoyl-CoA. Butanoyl-CoA + FAD <=> FADH2 + Crotonoyl-CoA (R01175, EC 1.3.3.6, 1.3.8.1). Catalysed by acyl-CoA oxidase: Acox1, Acox3; butyryl-CoA dehydrogenase: Acads.
- 2-Oxoglutarate => Succinyl-CoA. 2-Oxoglutarate + CoA + NAD+ <=> Succinyl-CoA + CO2 + NADH + H+ (R08549, EC 1.2.1.105). Catalysed by 2-oxoglutarate dehydrogenase E1 component: Ogdhl, Ogdh; dihydrolipoyl dehydrogenase: Dld; 2-oxoglutarate dehydrogenase E2 component (dihydrolipoamide succinyltransferase): Dlst.
- alpha-D-Glucose 6-phosphate <=> beta-D-Fructose 6-phosphate (R02740, EC 5.3.1.9). Catalysed by glucose-6-phosphate isomerase: Gpi.
- L-Serine => Ammonia + Pyruvate. L-Serine <=> Pyruvate + Ammonia (R00220, EC 4.3.1.17, 4.3.1.19). Catalysed by L-serine/L-threonine ammonia-lyase: Sds (127672711), Sdsl (127672939).
- Ammonia => Carbamoyl phosphate. 2 ATP + Ammonia + CO2 + H2O <=> 2 ADP + Orthophosphate + Carbamoyl phosphate (R00149, EC 6.3.4.16). Catalysed by carbamoyl-phosphate synthase (ammonia): Cps1 (127692324).
- D-Gluconic acid => 6-Phospho-D-gluconate. ATP + D-Gluconic acid <=> ADP + 6-Phospho-D-gluconate (R01737, EC 2.7.1.12). Catalysed by gluconokinase: Idnk (127665008).
- Formaldehyde => Formate. S-Formylglutathione + H2O <=> Formate + Glutathione (R00527, EC 3.1.2.12). Catalysed by S-formylglutathione hydrolase: Esd (127691299).
- Formaldehyde => Formate. S-(Hydroxymethyl)glutathione + NAD+ <=> S-Formylglutathione + NADH + H+ (R06983, EC 1.1.1.284). Catalysed by S-(hydroxymethyl)glutathione dehydrogenase / alcohol dehydrogenase: Adh5 (127682638).
- D-Glucono-1,5-lactone => D-Gluconic acid. D-Glucono-1,5-lactone + H2O <=> D-Gluconic acid (R01519, EC 3.1.1.17). Catalysed by gluconolactonase: Rgn (127675106).

The pathway described above: Carbon metabolism - Apodemus sylvaticus (European woodmouse)
KEGG pathway asyl01200
Class: Pathway map

Modules complete in this genome:
- Serine biosynthesis, glycerate-3P => serine (M00020)
- Citrate cycle, first carbon oxidation, oxaloacetate => 2-oxoglutarate (M00010)
- Citrate cycle, second carbon oxidation, 2-oxoglutarate => oxaloacetate (M00011)
- Glycolysis, core module involving three-carbon compounds (M00002)
- Pentose phosphate pathway (Pentose phosphate cycle) (M00004)
- PRPP biosynthesis, ribose-5P => PRPP (M00005)
- Pentose phosphate pathway, oxidative phase, glucose-6P => ribulose-5P (M00006)
- Glycolysis (Embden-Meyerhof pathway), glucose => pyruvate (M00001)
- Pentose phosphate pathway, non-oxidative phase, fructose-6P => ribose-5P (M00007)
- Citrate cycle (TCA cycle, Krebs cycle) (M00009)
- Propanoyl-CoA metabolism, propanoyl-CoA => succinyl-CoA (M00741)
- Glycine cleavage system (M00621)
- Pyruvate oxidation, pyruvate => acetyl-CoA (M00307)
